One subsystem of SRR9274703.asm1 (Gibbons-Lab/2021_microbiome_course_data), a genome-scale metabolic model of an organism or community that the file does not name: 32 reactions and 19 genes.
The model file names no subsystems; reactions are grouped by the subsystem or pathway that their identifiers have in BiGG, VMH, KEGG or MetaCyc, so a group may be only a fragment of its pathway.

reaction | equation | compartment | EC | gene rule | PMID
4-aminobutyrate transaminase | 4-Aminobutanoate + 2-Oxoglutarate → L-Glutamate + Succinic semialdehyde | cytosol | 2.6.1.19 | k141_70_31 | -
Acetylornithine transaminase | N2-Acetyl-L-ornithine + 2-Oxoglutarate ⇌ N-Acetyl-L-glutamate 5-semialdehyde + L-Glutamate | cytosol | 2.6.1.11 | k141_70_31 | -
N-acetyl-g-glutamyl-phosphate reductase | N-Acetyl-L-glutamate 5-semialdehyde + NADP+ + Phosphate ⇌ N-Acetyl-L-glutamyl 5-phosphate + H+ + NADPH | cytosol | 1.2.1.38 | k141_70_32 | -
N-acetylornithine deacetylase | N-Acetyl-L-glutamate 5-semialdehyde + H2O → Acetate + L-Glutamate 5-semialdehyde | cytosol | - | k141_56_22 | -
L-glutamate 5-semialdehyde dehydratase (spontaneous) | L-Glutamate 5-semialdehyde → 1-Pyrroline-5-carboxylate + H2O + H+ | cytosol | - | none (spontaneous) | -
Pyrroline-5-carboxylate reductase | 1-Pyrroline-5-carboxylate + 2 H+ + NADPH → NADP+ + L-Proline | cytosol | 1.5.1.2 | k141_70_30 | -
Pyrroline-5-carboxylate reductase(nadh) | 1-Pyrroline-5-carboxylate + 2 H+ + NADH → NAD+ + L-Proline | cytosol | 1.5.1.2, 1.5.99.8 | k141_70_30 | -
Ornithine transaminase | 2-Oxoglutarate + Ornithine ⇌ L-Glutamate 5-semialdehyde + L-Glutamate | cytosol | 2.6.1.13 | k141_70_31 | -
Glutamate 5-kinase | ATP + L-Glutamate → ADP + L-Glutamate 5-phosphate | cytosol | 2.7.2.11 | k141_70_12 or k141_70_13 | -
Glutamate-5-semialdehyde dehydrogenase | L-Glutamate 5-phosphate + H+ + NADPH → L-Glutamate 5-semialdehyde + NADP+ + Phosphate | cytosol | 1.2.1.41 | k141_70_12 | -
Glutamate 5 semialdehyde dehydrogenase | L-Glutamate 5-phosphate + H+ + NADH → L-Glutamate 5-semialdehyde + NAD+ + Phosphate | cytosol | 1.2.1.41 | k141_70_12 | -
Acetylglutamate kinase | N-Acetyl-L-glutamate + ATP → N-Acetyl-L-glutamyl 5-phosphate + ADP | cytosol | 2.7.2.8 | k141_42_149 | -
Acetylornithine deacetylase | N2-Acetyl-L-ornithine + H2O → Acetate + Ornithine | cytosol | 3.5.1.14, 3.5.1.16 | k141_56_22 | -
Ornithine carbamoyltransferase | Carbamoyl phosphate + Ornithine ⇌ L-Citrulline + H+ + Phosphate | cytosol | 2.1.3.3 | k141_70_11 | -
Argininosuccinate synthase | L-Aspartate + ATP + L-Citrulline → AMP + N(omega)-(L-Arginino)succinate + H+ + Diphosphate | cytosol | 6.3.4.5 | k141_70_26 or k141_70_34 | -
Argininosuccinate lyase | N(omega)-(L-Arginino)succinate ⇌ L-Arginine + Fumarate | cytosol | 4.3.2.1 | k141_70_26 | -
Arginine decarboxylase | L-Arginine + H+ → Agmatine + CO2 | cytosol | 4.1.1.19 | k141_42_148 | -
L Arginine pyruvate transaminase | L-Arginine + Pyruvate ⇌ 2-Oxoarginine + L-Alanine | cytosol | 2.6.1.84 | k141_120_12 | -
Ornithine Decarboxylase | H+ + Ornithine → CO2 + Putrescine | cytosol | 4.1.1.17 | k141_42_148 | -
Spermidine synthase | S-Adenosylmethioninamine + Putrescine → 5-Methylthioadenosine + H+ + Spermidine | cytosol | 2.5.1.16 | - | -
Methylthioadenosine nucleosidase | 5-Methylthioadenosine + H2O → 5-Methylthio-D-ribose + Adenine | cytosol | 3.2.2.16, 3.2.2.9 | k141_145_30 | -
5-methylthioribose kinase | 5-Methylthio-D-ribose + ATP → 5-Methylthio-5-deoxy-D-ribose 1-phosphate + ADP + H+ | cytosol | 2.7.1.100 | - | -
5-methylthioribose-1-phosphate isomerase | 5-Methylthio-5-deoxy-D-ribose 1-phosphate ⇌ 5-Methylthio-5-deoxy-D-ribulose 1-phosphate | cytosol | 5.3.1.23 | - | -
5-Methylthio-5-deoxy-D-ribulose 1-phosphate dehydratase | 5-Methylthio-5-deoxy-D-ribulose 1-phosphate → 2,3-diketo-5-methylthio-1-phosphopentane + H2O | cytosol | 4.2.1.109 | - | -
Adenosylmethionine decarboxylase | S-Adenosyl-L-methionine + H+ → S-Adenosylmethioninamine + CO2 | cytosol | 4.1.1.50 | k141_42_148 or k141_50_188 | -
Aminopeptidase (pro-gly) | H2O + L-Prolinylglycine → Glycine + L-Proline | cytosol | - | k141_155_8 | -
Arginine decarboxylase | L-Arginine + H+ → Agmatine + CO2 | periplasm | 4.1.1.19 | k141_42_148 | -
Carbamoyl-phosphate synthase (glutamine-hydrolysing) | 2 ATP + L-Glutamine + H2O + Bicarbonate → 2 ADP + Carbamoyl phosphate + L-Glutamate + 2 H+ + Phosphate | cytosol | 6.3.5.5 | k141_124_98 or k141_124_99 or k141_8_2 or (k141_124_98 and k141_124_99) or (k141_124_99 and k141_8_2) | -
L erythro 4 Hydroxyglutamate2 oxoglutarate aminotransferase | 2-Oxoglutarate + L erythro 4 Hydroxyglutamate → 4 Hydroxy 2 oxoglutarate + L-Glutamate | cytosol | 2.6.1.23 | k141_120_12 or k141_62_113 | -
L hydroxyproline reductase  NADP | L 1 Pyrroline 3 hydroxy 5 carboxylate + 2 H+ + NADPH ⇌ Trans 4 Hydroxy L proline + NADP+ | cytosol | 1.5.1.12, 1.5.1.2 | k141_70_30 | -
Trans-4-Hydroxy-L-proline:NAD+ 5-oxidoreductase Arginine and proline metabolism EC:1.5.1.2 | Trans 4 Hydroxy L proline + NAD+ ⇌ L 1 Pyrroline 3 hydroxy 5 carboxylate + 2 H+ + NADH | cytosol | 1.5.1.12, 1.5.1.2 | k141_70_30 | -
PY5CDHE | L 1 Pyrroline 3 hydroxy 5 carboxylate + 2 H2O + NADP+ → L erythro 4 Hydroxyglutamate + H+ + NADPH | cytosol | - | - | -

Genes: k141_70_31, k141_42_149, k141_56_22, k141_42_148, k141_50_188, k141_70_32, k141_155_8, k141_70_26, k141_70_34, k141_120_12, k141_124_98, k141_124_99, k141_8_2, k141_62_113, k141_70_12, k141_70_13, k141_70_30, k141_145_30, k141_70_11

Subsystem: Arginine and proline metabolism